Model Exported from COBRA Toolbox (emilpaulitz/PCM): SLIME pseudo reaction (part 2 of 2)
Organism: an organism or community that the file does not name
210 reactions.

- [GL0301] TG(18:1(9Z)/18:2(9Z,12Z)/18:0) [plastoglobuli] -> FA 18:0 chain [chloroplast] + FA 18:1(9Z) chain [chloroplast] + FA 18:2(9Z,12Z) chain [chloroplast] + TG backbone [chloroplast]. SLIME reaction, no gene assigned.
- [GL0301] TG(18:2(9Z,12Z)/18:2(9Z,12Z)/18:0) [plastoglobuli] -> FA 18:0 chain [chloroplast] + 2 FA 18:2(9Z,12Z) chain [chloroplast] + TG backbone [chloroplast]. SLIME reaction, no gene assigned.
- [GL0301] TG(18:1(9Z)/18:2(9Z,12Z)/18:1(9Z)) [plastoglobuli] -> 2 FA 18:1(9Z) chain [chloroplast] + FA 18:2(9Z,12Z) chain [chloroplast] + TG backbone [chloroplast]. SLIME reaction, no gene assigned.
- [GL0301] TG(18:2(9Z,12Z)/18:3(9Z,12Z,15Z)/18:0) [plastoglobuli] -> FA 18:0 chain [chloroplast] + FA 18:2(9Z,12Z) chain [chloroplast] + FA 18:3(9Z,12Z,15Z) chain [chloroplast] + TG backbone [chloroplast]. SLIME reaction, no gene assigned.
- [GL0301] TG(18:1(9Z)_18:2(9Z,12Z)_18:2(9Z,12Z)) [plastoglobuli] -> FA 18:1(9Z) chain [chloroplast] + 2 FA 18:2(9Z,12Z) chain [chloroplast] + TG backbone [chloroplast]. SLIME reaction, no gene assigned.
- [GL0301] TG(18:3(9Z,12Z,15Z)/18:3(9Z,12Z,15Z)/18:0) [plastoglobuli] -> FA 18:0 chain [chloroplast] + 2 FA 18:3(9Z,12Z,15Z) chain [chloroplast] + TG backbone [chloroplast]. SLIME reaction, no gene assigned.
- [GL0301] TG(18:1(9Z)_18:2(9Z,12Z)_18:3(9Z,12Z,15Z)) [plastoglobuli] -> FA 18:1(9Z) chain [chloroplast] + FA 18:2(9Z,12Z) chain [chloroplast] + FA 18:3(9Z,12Z,15Z) chain [chloroplast] + TG backbone [chloroplast]. SLIME reaction, no gene assigned.
- [GL0301] TG(18:2(9Z,12Z)/18:2(9Z,12Z)/18:2(9Z,12Z)) [plastoglobuli] -> 3 FA 18:2(9Z,12Z) chain [chloroplast] + TG backbone [chloroplast]. SLIME reaction, no gene assigned.
- [GL0301] TG(18:3(9Z,12Z,15Z)/18:3(9Z,12Z,15Z)/18:1(9Z)) [plastoglobuli] -> FA 18:1(9Z) chain [chloroplast] + 2 FA 18:3(9Z,12Z,15Z) chain [chloroplast] + TG backbone [chloroplast]. SLIME reaction, no gene assigned.
- [GL0301] TG(18:2(9Z,12Z)_18:2(9Z,12Z)_18:3(9Z,12Z,15Z)) [plastoglobuli] -> 2 FA 18:2(9Z,12Z) chain [chloroplast] + FA 18:3(9Z,12Z,15Z) chain [chloroplast] + TG backbone [chloroplast]. SLIME reaction, no gene assigned.
- [GL0301] TG(18:2(9Z,12Z)_18:3(9Z,12Z,15Z)_18:3(9Z,12Z,15Z)) [plastoglobuli] -> FA 18:2(9Z,12Z) chain [chloroplast] + 2 FA 18:3(9Z,12Z,15Z) chain [chloroplast] + TG backbone [chloroplast]. SLIME reaction, no gene assigned.
- [GL0301] TG(18:3(9Z,12Z,15Z)/18:3(9Z,12Z,15Z)/18:3(9Z,12Z,15Z)) [plastoglobuli] -> 3 FA 18:3(9Z,12Z,15Z) chain [chloroplast] + TG backbone [chloroplast]. SLIME reaction, no gene assigned.
- [GP1301] CDP-DG(18:1(9Z)/16:0), prokaryotic [chloroplastMembrane] -> FA 16:0 chain [chloroplast] + FA 18:1(9Z) chain [chloroplast] + CDP-DG C34 backbone [chloroplast]. SLIME reaction, no gene assigned.
- [FA0101] FA 16:1(7Z) [chloroplastMembrane] -> FA 16:1(7Z) chain [chloroplast] + fatty acid backbone [chloroplast]. SLIME reaction, no gene assigned.
- [FA0101] FA 16:2(7Z,10Z) [chloroplastMembrane] -> FA 16:2(7Z,10Z) chain [chloroplast] + fatty acid backbone [chloroplast]. SLIME reaction, no gene assigned.
- [FA0101] FA 16:3(7Z,10Z,13Z) [chloroplastMembrane] -> FA 16:3(7Z,10Z,13Z) chain [chloroplast] + fatty acid backbone [chloroplast]. SLIME reaction, no gene assigned.
- [FA0101] FA 18:2(9Z,12Z) [chloroplastMembrane] -> FA 18:2(9Z,12Z) chain [chloroplast] + fatty acid backbone [chloroplast]. SLIME reaction, no gene assigned.
- [FA0101] FA 18:3(9Z,12Z,15Z) [chloroplastMembrane] -> FA 18:3(9Z,12Z,15Z) chain [chloroplast] + fatty acid backbone [chloroplast]. SLIME reaction, no gene assigned.
- [GP1001] PA(18:1(9Z)/16:0), prokaryotic [chloroplastMembrane] -> FA 16:0 chain [chloroplast] + FA 18:1(9Z) chain [chloroplast] + PA backbone [chloroplast]. SLIME reaction, no gene assigned.
- PA backbone + PA backbone + PA backbone -> PA backbone in the chloroplast. SLIME reaction, no gene assigned.
- [GP1001] PA(16:0/18:2(9Z,12Z)), eukaryotic [chloroplastMembrane] -> FA 16:0 chain [chloroplast] + FA 18:2(9Z,12Z) chain [chloroplast] + PA backbone [chloroplast]. SLIME reaction, no gene assigned.
- [GP0101] PC(16:0/18:2(9Z,12Z)) [outerChloroplastEnvelopeMembrane] -> FA 16:0 chain [chloroplast] + FA 18:2(9Z,12Z) chain [chloroplast] + PC backbone [chloroplast]. SLIME reaction, no gene assigned.
- PC backbone + PC backbone -> PC backbone in the chloroplast. SLIME reaction, no gene assigned.
- [GP0101] PC(18:1(9Z)_18:2(9Z,12Z)) [outerChloroplastEnvelopeMembrane] -> FA 18:1(9Z) chain [chloroplast] + FA 18:2(9Z,12Z) chain [chloroplast] + PC backbone [chloroplast]. SLIME reaction, no gene assigned.
- [GP0101] PC(18:2(9Z,12Z)/18:2(9Z,12Z)) [outerChloroplastEnvelopeMembrane] -> 2 FA 18:2(9Z,12Z) chain [chloroplast] + PC backbone [chloroplast]. SLIME reaction, no gene assigned.
- [PR010401] Chlorophyll_a -> Chlorophyll backbone + Chlorophyll-a chain + Phytyl chain in the chloroplast. SLIME reaction, no gene assigned.
- [PR010401] Chlorophyll_b -> Chlorophyll backbone + Chlorophyll-b chain + Phytyl chain in the chloroplast. SLIME reaction, no gene assigned.
- [GL0201] DG(16:0/16:0) [chloroplastMembrane] -> 2 FA 16:0 chain [chloroplast] + DG backbone [chloroplast]. SLIME reaction, no gene assigned.
- DG backbone + DG backbone + DG backbone -> DG backbone in the chloroplast. SLIME reaction, no gene assigned.
- [GL0201] DG(16:1(7Z)_16:0) [chloroplastMembrane] -> FA 16:0 chain [chloroplast] + FA 16:1(7Z) chain [chloroplast] + DG backbone [chloroplast]. SLIME reaction, no gene assigned.
- [GL0201] DG(16:1(7Z)/16:1(7Z)) [chloroplastMembrane] -> 2 FA 16:1(7Z) chain [chloroplast] + DG backbone [chloroplast]. SLIME reaction, no gene assigned.
- [GL0201] DG(16:1(7Z)_16:2(7Z,10Z)) [chloroplastMembrane] -> FA 16:1(7Z) chain [chloroplast] + FA 16:2(7Z,10Z) chain [chloroplast] + DG backbone [chloroplast]. SLIME reaction, no gene assigned.
- [GL0201] DG(16:2(7Z,10Z)/16:2(7Z,10Z)) [chloroplastMembrane] -> 2 FA 16:2(7Z,10Z) chain [chloroplast] + DG backbone [chloroplast]. SLIME reaction, no gene assigned.
- [GL0201] DG(16:2(7Z,10Z)/16:3(7Z,10Z,13Z)) [chloroplastMembrane] -> FA 16:2(7Z,10Z) chain [chloroplast] + FA 16:3(7Z,10Z,13Z) chain [chloroplast] + DG backbone [chloroplast]. SLIME reaction, no gene assigned.
- [GL0201] DG(18:1(9Z)_18:2(9Z,12Z)) [chloroplastMembrane] -> FA 18:1(9Z) chain [chloroplast] + FA 18:2(9Z,12Z) chain [chloroplast] + DG backbone [chloroplast]. SLIME reaction, no gene assigned.
- [GL0201] DG(18:2(9Z,12Z)/18:2(9Z,12Z)) [chloroplastMembrane] -> 2 FA 18:2(9Z,12Z) chain [chloroplast] + DG backbone [chloroplast]. SLIME reaction, no gene assigned.
- [GL0201] DG(18:2(9Z,12Z)_18:3(9Z,12Z,15Z)) [chloroplastMembrane] -> FA 18:2(9Z,12Z) chain [chloroplast] + FA 18:3(9Z,12Z,15Z) chain [chloroplast] + DG backbone [chloroplast]. SLIME reaction, no gene assigned.
- [GL0201] DG(18:3(9Z,12Z,15Z)/18:3(9Z,12Z,15Z)) [chloroplastMembrane] -> 2 FA 18:3(9Z,12Z,15Z) chain [chloroplast] + DG backbone [chloroplast]. SLIME reaction, no gene assigned.
- [GL0201] DG(16:0/18:2(9Z,12Z)), eukaryotic [chloroplastMembrane] -> FA 16:0 chain [chloroplast] + FA 18:2(9Z,12Z) chain [chloroplast] + DG backbone [chloroplast]. SLIME reaction, no gene assigned.
- [GL0201] DG(16:0/18:3(9Z,12Z,15Z)), eukaryotic [chloroplastMembrane] -> FA 16:0 chain [chloroplast] + FA 18:3(9Z,12Z,15Z) chain [chloroplast] + DG backbone [chloroplast]. SLIME reaction, no gene assigned.
- [GL0201] DG(18:1(9Z)/16:0), prokaryotic [chloroplastMembrane] -> FA 16:0 chain [chloroplast] + FA 18:1(9Z) chain [chloroplast] + DG backbone [chloroplast]. SLIME reaction, no gene assigned.
- [GL0201] DG(18:1(9Z)/16:1(7Z)), prokaryotic [chloroplastMembrane] -> FA 16:1(7Z) chain [chloroplast] + FA 18:1(9Z) chain [chloroplast] + DG backbone [chloroplast]. SLIME reaction, no gene assigned.
- [GL0201] DG(18:1(9Z)/16:2(7Z,10Z)), prokaryotic [chloroplastMembrane] -> FA 16:2(7Z,10Z) chain [chloroplast] + FA 18:1(9Z) chain [chloroplast] + DG backbone [chloroplast]. SLIME reaction, no gene assigned.
- [GL0201] DG(18:2(9Z,12Z)/16:1(7Z)), prokaryotic [chloroplastMembrane] -> FA 16:1(7Z) chain [chloroplast] + FA 18:2(9Z,12Z) chain [chloroplast] + DG backbone [chloroplast]. SLIME reaction, no gene assigned.
- [GL0201] DG(18:2(9Z,12Z)/16:2(7Z,10Z)), prokaryotic [chloroplastMembrane] -> FA 16:2(7Z,10Z) chain [chloroplast] + FA 18:2(9Z,12Z) chain [chloroplast] + DG backbone [chloroplast]. SLIME reaction, no gene assigned.
- [GL0201] DG(18:2(9Z,12Z)/16:3(7Z,10Z,13Z)), prokaryotic [chloroplastMembrane] -> FA 16:3(7Z,10Z,13Z) chain [chloroplast] + FA 18:2(9Z,12Z) chain [chloroplast] + DG backbone [chloroplast]. SLIME reaction, no gene assigned.
- [GL0201] DG(18:3(9Z,12Z,15Z)/16:2(7Z,10Z)), prokaryotic [chloroplastMembrane] -> FA 16:2(7Z,10Z) chain [chloroplast] + FA 18:3(9Z,12Z,15Z) chain [chloroplast] + DG backbone [chloroplast]. SLIME reaction, no gene assigned.
- [GL0201] DG(18:3(9Z,12Z,15Z)/16:3(7Z,10Z,13Z)), prokaryotic [chloroplastMembrane] -> FA 16:3(7Z,10Z,13Z) chain [chloroplast] + FA 18:3(9Z,12Z,15Z) chain [chloroplast] + DG backbone [chloroplast]. SLIME reaction, no gene assigned.
- [GL0501] DGDG(16:0/16:0) [chloroplastMembrane] -> 2 FA 16:0 chain [chloroplast] + DGDG C32 backbone [chloroplast]. SLIME reaction, no gene assigned.
- DGDG C32 backbone + DGDG C34 backbone + DGDG C36 backbone -> DGDG backbone in the chloroplast. SLIME reaction, no gene assigned.
- [GL0501] DGDG(16:0_16:1(7Z)) [chloroplastMembrane] -> FA 16:0 chain [chloroplast] + FA 16:1(7Z) chain [chloroplast] + DGDG C32 backbone [chloroplast]. SLIME reaction, no gene assigned.
- [GL0501] DGDG(16:1(7Z)/16:1(7Z)) [chloroplastMembrane] -> 2 FA 16:1(7Z) chain [chloroplast] + DGDG C32 backbone [chloroplast]. SLIME reaction, no gene assigned.
- [GL0501] DGDG(16:1(7Z)_16:2(7Z,10Z)) [chloroplastMembrane] -> FA 16:1(7Z) chain [chloroplast] + FA 16:2(7Z,10Z) chain [chloroplast] + DGDG C32 backbone [chloroplast]. SLIME reaction, no gene assigned.
- [GL0501] DGDG(16:2(7Z,10Z)/16:2(7Z,10Z)) [chloroplastMembrane] -> 2 FA 16:2(7Z,10Z) chain [chloroplast] + DGDG C32 backbone [chloroplast]. SLIME reaction, no gene assigned.
- [GL0501] DGDG(16:2(7Z,10Z)/16:3(7Z,10Z,13Z)) [chloroplastMembrane] -> FA 16:2(7Z,10Z) chain [chloroplast] + FA 16:3(7Z,10Z,13Z) chain [chloroplast] + DGDG C32 backbone [chloroplast]. SLIME reaction, no gene assigned.
- [GL0501] DGDG(18:1(9Z)_18:2(9Z,12Z)) [chloroplastMembrane] -> FA 18:1(9Z) chain [chloroplast] + FA 18:2(9Z,12Z) chain [chloroplast] + DGDG C36 backbone [chloroplast]. SLIME reaction, no gene assigned.
- [GL0501] DGDG(18:2(9Z,12Z)/18:2(9Z,12Z)) [chloroplastMembrane] -> 2 FA 18:2(9Z,12Z) chain [chloroplast] + DGDG C36 backbone [chloroplast]. SLIME reaction, no gene assigned.
- [GL0501] DGDG(18:2(9Z,12Z)_18:3(9Z,12Z,15Z)) [chloroplastMembrane] -> FA 18:2(9Z,12Z) chain [chloroplast] + FA 18:3(9Z,12Z,15Z) chain [chloroplast] + DGDG C36 backbone [chloroplast]. SLIME reaction, no gene assigned.
- [GL0501] DGDG(18:3(9Z,12Z,15Z)/18:3(9Z,12Z,15Z)) [chloroplastMembrane] -> 2 FA 18:3(9Z,12Z,15Z) chain [chloroplast] + DGDG C36 backbone [chloroplast]. SLIME reaction, no gene assigned.
- [GL0501] DGDG(16:0/18:2(9Z,12Z)), eukaryotic [chloroplastMembrane] -> FA 16:0 chain [chloroplast] + FA 18:2(9Z,12Z) chain [chloroplast] + DGDG C34 backbone [chloroplast]. SLIME reaction, no gene assigned.
- [GL0501] DGDG(16:0/18:3(9Z,12Z,15Z)), eukaryotic [chloroplastMembrane] -> FA 16:0 chain [chloroplast] + FA 18:3(9Z,12Z,15Z) chain [chloroplast] + DGDG C34 backbone [chloroplast]. SLIME reaction, no gene assigned.
- [GL0501] DGDG(18:1(9Z)/16:0), prokaryotic [chloroplastMembrane] -> FA 16:0 chain [chloroplast] + FA 18:1(9Z) chain [chloroplast] + DGDG C34 backbone [chloroplast]. SLIME reaction, no gene assigned.
- [GL0501] DGDG(18:1(9Z)/16:1(7Z)), prokaryotic [chloroplastMembrane] -> FA 16:1(7Z) chain [chloroplast] + FA 18:1(9Z) chain [chloroplast] + DGDG C34 backbone [chloroplast]. SLIME reaction, no gene assigned.
- [GL0501] DGDG(18:2(9Z,12Z)/16:0), prokaryotic [chloroplastMembrane] -> FA 16:0 chain [chloroplast] + FA 18:2(9Z,12Z) chain [chloroplast] + DGDG C34 backbone [chloroplast]. SLIME reaction, no gene assigned.
- [GL0501] DGDG(18:2(9Z,12Z)/16:1(7Z)), prokaryotic [chloroplastMembrane] -> FA 16:1(7Z) chain [chloroplast] + FA 18:2(9Z,12Z) chain [chloroplast] + DGDG C34 backbone [chloroplast]. SLIME reaction, no gene assigned.
- [GL0501] DGDG(18:1(9Z)/16:2(7Z,10Z)), prokaryotic [chloroplastMembrane] -> FA 16:2(7Z,10Z) chain [chloroplast] + FA 18:1(9Z) chain [chloroplast] + DGDG C34 backbone [chloroplast]. SLIME reaction, no gene assigned.
- [GL0501] DGDG(18:3(9Z,12Z,15Z)/16:0), prokaryotic [chloroplastMembrane] -> FA 16:0 chain [chloroplast] + FA 18:3(9Z,12Z,15Z) chain [chloroplast] + DGDG C34 backbone [chloroplast]. SLIME reaction, no gene assigned.
- [GL0501] DGDG(18:2(9Z,12Z)/16:2(7Z,10Z)), prokaryotic [chloroplastMembrane] -> FA 16:2(7Z,10Z) chain [chloroplast] + FA 18:2(9Z,12Z) chain [chloroplast] + DGDG C34 backbone [chloroplast]. SLIME reaction, no gene assigned.
- [GL0501] DGDG(18:2(9Z,12Z)/16:3(7Z,10Z,13Z)), prokaryotic [chloroplastMembrane] -> FA 16:3(7Z,10Z,13Z) chain [chloroplast] + FA 18:2(9Z,12Z) chain [chloroplast] + DGDG C34 backbone [chloroplast]. SLIME reaction, no gene assigned.
- [GL0501] DGDG(18:3(9Z,12Z,15Z)/16:2(7Z,10Z)), prokaryotic [chloroplastMembrane] -> FA 16:2(7Z,10Z) chain [chloroplast] + FA 18:3(9Z,12Z,15Z) chain [chloroplast] + DGDG C34 backbone [chloroplast]. SLIME reaction, no gene assigned.
- [GL0501] DGDG(18:3(9Z,12Z,15Z)/16:3(7Z,10Z,13Z)), prokaryotic [chloroplastMembrane] -> FA 16:3(7Z,10Z,13Z) chain [chloroplast] + FA 18:3(9Z,12Z,15Z) chain [chloroplast] + DGDG C34 backbone [chloroplast]. SLIME reaction, no gene assigned.
- [FA0101] FA 16:0 [outerChloroplastEnvelopeMembrane] -> FA 16:0 chain [chloroplast] + fatty acid backbone [chloroplast]. SLIME reaction, no gene assigned.
- [FA0101] FA 18:0 [outerChloroplastEnvelopeMembrane] -> FA 18:0 chain [chloroplast] + fatty acid backbone [chloroplast]. SLIME reaction, no gene assigned.
- [FA0101] FA 18:1(9Z) [outerChloroplastEnvelopeMembrane] -> FA 18:1(9Z) chain [chloroplast] + fatty acid backbone [chloroplast]. SLIME reaction, no gene assigned.
- [GP1005] LPA(16:0/0:0) [chloroplastMembrane] -> FA 16:0 chain [chloroplast] + LPA backbone [chloroplast]. SLIME reaction, no gene assigned.
- [GP1005] LPA(18:1(9Z)/0:0), prokaryotic [chloroplastMembrane] -> FA 18:1(9Z) chain [chloroplast] + LPA backbone [chloroplast]. SLIME reaction, no gene assigned.
- [GL0501] MGDG(16:0/16:0) [chloroplastMembrane] -> 2 FA 16:0 chain [chloroplast] + MGDG C32 backbone [chloroplast]. SLIME reaction, no gene assigned.
- MGDG C32 backbone + MGDG C34 backbone + MGDG C36 backbone -> MGDG backbone in the chloroplast. SLIME reaction, no gene assigned.
- [GL0501] MGDG(16:0/16:1(7Z)) [chloroplastMembrane] -> FA 16:0 chain [chloroplast] + FA 16:1(7Z) chain [chloroplast] + MGDG C32 backbone [chloroplast]. SLIME reaction, no gene assigned.
- [GL0501] MGDG(16:1(7Z)/16:1(7Z)) [chloroplastMembrane] -> 2 FA 16:1(7Z) chain [chloroplast] + MGDG C32 backbone [chloroplast]. SLIME reaction, no gene assigned.
- [GL0501] MGDG(16:0/16:2(7Z,10Z)) [chloroplastMembrane] -> FA 16:0 chain [chloroplast] + FA 16:2(7Z,10Z) chain [chloroplast] + MGDG C32 backbone [chloroplast]. SLIME reaction, no gene assigned.
- [GL0501] MGDG(16:1(7Z)/16:2(7Z,10Z)) [chloroplastMembrane] -> FA 16:1(7Z) chain [chloroplast] + FA 16:2(7Z,10Z) chain [chloroplast] + MGDG C32 backbone [chloroplast]. SLIME reaction, no gene assigned.
- [GL0501] MGDG(16:0/16:3(7Z,10Z,13Z)) [chloroplastMembrane] -> FA 16:0 chain [chloroplast] + FA 16:3(7Z,10Z,13Z) chain [chloroplast] + MGDG C32 backbone [chloroplast]. SLIME reaction, no gene assigned.
- [GL0501] MGDG(16:2(7Z,10Z)/16:2(7Z,10Z)) [chloroplastMembrane] -> 2 FA 16:2(7Z,10Z) chain [chloroplast] + MGDG C32 backbone [chloroplast]. SLIME reaction, no gene assigned.
- [GL0501] MGDG(16:2(7Z,10Z)/16:3(7Z,10Z,13Z)) [chloroplastMembrane] -> FA 16:2(7Z,10Z) chain [chloroplast] + FA 16:3(7Z,10Z,13Z) chain [chloroplast] + MGDG C32 backbone [chloroplast]. SLIME reaction, no gene assigned.
- [GL0501] MGDG(18:0/18:2(9Z,12Z)) [chloroplastMembrane] -> FA 18:0 chain [chloroplast] + FA 18:2(9Z,12Z) chain [chloroplast] + MGDG C36 backbone [chloroplast]. SLIME reaction, no gene assigned.
- [GL0501] MGDG(18:0/18:3(9Z,12Z,15Z)) [chloroplastMembrane] -> FA 18:0 chain [chloroplast] + FA 18:3(9Z,12Z,15Z) chain [chloroplast] + MGDG C36 backbone [chloroplast]. SLIME reaction, no gene assigned.
- [GL0501] MGDG(18:1(9Z)/18:2(9Z,12Z)) [chloroplastMembrane] -> FA 18:1(9Z) chain [chloroplast] + FA 18:2(9Z,12Z) chain [chloroplast] + MGDG C36 backbone [chloroplast]. SLIME reaction, no gene assigned.
- [GL0501] MGDG(18:1(9Z)/18:3(9Z,12Z,15Z)) [chloroplastMembrane] -> FA 18:1(9Z) chain [chloroplast] + FA 18:3(9Z,12Z,15Z) chain [chloroplast] + MGDG C36 backbone [chloroplast]. SLIME reaction, no gene assigned.
- [GL0501] MGDG(18:2(9Z,12Z)/18:2(9Z,12Z)) [chloroplastMembrane] -> 2 FA 18:2(9Z,12Z) chain [chloroplast] + MGDG C36 backbone [chloroplast]. SLIME reaction, no gene assigned.
- [GL0501] MGDG(18:2(9Z,12Z)_18:3(9Z,12Z,15Z)) [chloroplastMembrane] -> FA 18:2(9Z,12Z) chain [chloroplast] + FA 18:3(9Z,12Z,15Z) chain [chloroplast] + MGDG C36 backbone [chloroplast]. SLIME reaction, no gene assigned.
- [GL0501] MGDG(18:3(9Z,12Z,15Z)/18:3(9Z,12Z,15Z)) [chloroplastMembrane] -> 2 FA 18:3(9Z,12Z,15Z) chain [chloroplast] + MGDG C36 backbone [chloroplast]. SLIME reaction, no gene assigned.
- [GL0501] MGDG(16:0/18:2(9Z,12Z)), eukaryotic [chloroplastMembrane] -> FA 16:0 chain [chloroplast] + FA 18:2(9Z,12Z) chain [chloroplast] + MGDG C34 backbone [chloroplast]. SLIME reaction, no gene assigned.
- [GL0501] MGDG(16:0/18:3(9Z,12Z,15Z)), eukaryotic [chloroplastMembrane] -> FA 16:0 chain [chloroplast] + FA 18:3(9Z,12Z,15Z) chain [chloroplast] + MGDG C34 backbone [chloroplast]. SLIME reaction, no gene assigned.
- [GL0501] MGDG(18:1(9Z)/16:0), prokaryotic [chloroplastMembrane] -> FA 16:0 chain [chloroplast] + FA 18:1(9Z) chain [chloroplast] + MGDG C34 backbone [chloroplast]. SLIME reaction, no gene assigned.
- [GL0501] MGDG(18:1(9Z)/16:1(7Z)), prokaryotic [chloroplastMembrane] -> FA 16:1(7Z) chain [chloroplast] + FA 18:1(9Z) chain [chloroplast] + MGDG C34 backbone [chloroplast]. SLIME reaction, no gene assigned.
- [GL0501] MGDG(18:0/16:2(7Z,10Z)), prokaryotic [chloroplastMembrane] -> FA 16:2(7Z,10Z) chain [chloroplast] + FA 18:0 chain [chloroplast] + MGDG C34 backbone [chloroplast]. SLIME reaction, no gene assigned.
- [GL0501] MGDG(18:2(9Z,12Z)/16:1(7Z)), prokaryotic [chloroplastMembrane] -> FA 16:1(7Z) chain [chloroplast] + FA 18:2(9Z,12Z) chain [chloroplast] + MGDG C34 backbone [chloroplast]. SLIME reaction, no gene assigned.
- [GL0501] MGDG(18:1(9Z)/16:2(7Z,10Z)), prokaryotic [chloroplastMembrane] -> FA 16:2(7Z,10Z) chain [chloroplast] + FA 18:1(9Z) chain [chloroplast] + MGDG C34 backbone [chloroplast]. SLIME reaction, no gene assigned.
- [GL0501] MGDG(18:0/16:3(7Z,10Z,13Z)), prokaryotic [chloroplastMembrane] -> FA 16:3(7Z,10Z,13Z) chain [chloroplast] + FA 18:0 chain [chloroplast] + MGDG C34 backbone [chloroplast]. SLIME reaction, no gene assigned.
- [GL0501] MGDG(18:2(9Z,12Z)/16:2(7Z,10Z)), prokaryotic [chloroplastMembrane] -> FA 16:2(7Z,10Z) chain [chloroplast] + FA 18:2(9Z,12Z) chain [chloroplast] + MGDG C34 backbone [chloroplast]. SLIME reaction, no gene assigned.
- [GL0501] MGDG(18:1(9Z)/16:3(7Z,10Z,13Z)), prokaryotic [chloroplastMembrane] -> FA 16:3(7Z,10Z,13Z) chain [chloroplast] + FA 18:1(9Z) chain [chloroplast] + MGDG C34 backbone [chloroplast]. SLIME reaction, no gene assigned.
- [GL0501] MGDG(18:2(9Z,12Z)/16:3(7Z,10Z,13Z)), prokaryotic [chloroplastMembrane] -> FA 16:3(7Z,10Z,13Z) chain [chloroplast] + FA 18:2(9Z,12Z) chain [chloroplast] + MGDG C34 backbone [chloroplast]. SLIME reaction, no gene assigned.
- [GL0501] MGDG(18:3(9Z,12Z,15Z)/16:2(7Z,10Z)), prokaryotic [chloroplastMembrane] -> FA 16:2(7Z,10Z) chain [chloroplast] + FA 18:3(9Z,12Z,15Z) chain [chloroplast] + MGDG C34 backbone [chloroplast]. SLIME reaction, no gene assigned.
- [GL0501] MGDG(18:3(9Z,12Z,15Z)/16:3(7Z,10Z,13Z)), prokaryotic [chloroplastMembrane] -> FA 16:3(7Z,10Z,13Z) chain [chloroplast] + FA 18:3(9Z,12Z,15Z) chain [chloroplast] + MGDG C34 backbone [chloroplast]. SLIME reaction, no gene assigned.
- [GL0401] MGMG(0:0/16:2(7Z,10Z)) -> FA 16:2(7Z,10Z) chain + MGMG backbone in the chloroplast. SLIME reaction, no gene assigned.
- [GL0401] MGMG(0:0/16:3(7Z,10Z,13Z)) -> FA 16:3(7Z,10Z,13Z) chain + MGMG backbone in the chloroplast. SLIME reaction, no gene assigned.
- [GL0401] MGMG(0:0/18:2(9Z,12Z)) -> FA 18:2(9Z,12Z) chain + MGMG backbone in the chloroplast. SLIME reaction, no gene assigned.
- [GL0401] MGMG(0:0/18:3(9Z,12Z,15Z)) -> FA 18:3(9Z,12Z,15Z) chain + MGMG backbone in the chloroplast. SLIME reaction, no gene assigned.
- [GP1001] PA(16:0/16:0) [chloroplastMembrane] -> 2 FA 16:0 chain [chloroplast] + PA backbone [chloroplast]. SLIME reaction, no gene assigned.
- [GP1001] PA(18:1(9Z)_18:2(9Z,12Z)) [chloroplastMembrane] -> FA 18:1(9Z) chain [chloroplast] + FA 18:2(9Z,12Z) chain [chloroplast] + PA backbone [chloroplast]. SLIME reaction, no gene assigned.
- [GP1001] PA(18:2(9Z,12Z)/18:2(9Z,12Z)) [chloroplastMembrane] -> 2 FA 18:2(9Z,12Z) chain [chloroplast] + PA backbone [chloroplast]. SLIME reaction, no gene assigned.